Path2Models BMID000000141996: Drug metabolism - other enzymes
Organism: Shewanella baltica (strain OS223)
1 reaction and 1 gene.
The model assigns no subsystems; reactions are grouped by the KEGG pathway of their KEGG reaction, so a group may be only a fragment of its pathway. Arrows are two-way because the pipeline did not curate directions.

- H(+) + 6-methylthiopurine + S-adenosyl-L-homocysteine <=> purine-6-thiol + S-adenosyl-L-methionine in the intracellular. S-Adenosyl-L-methionine:thiopurine S-methyltransferase (EC 2.1.1.67), encoded by MetaCyc_GJ6Y_3842_MONOMER.